Nicotinate and nicotinamide metabolism in Clostridium botulinum (strain Loch Maree / Type A3)
Subsystem of Path2Models BMID000000141843, a genome-scale metabolic model of Clostridium botulinum (strain Loch Maree / Type A3). It holds 22 reactions and 23 genes.
The model assigns no subsystems; reactions are grouped by the KEGG pathway of their KEGG reaction, so a group may be only a fragment of its pathway. Arrows are two-way because the pipeline did not curate directions.

1. L-aspartate:oxygen oxidoreductase, EC 1.4.3.16
   H(+) + hydrogen peroxide + Iminoaspartate <=> dioxygen + L-aspartate(1-)  (intracellular)
   Genes: CLK_0929 or MetaCyc_GH05_1587_MONOMER

2. L-aspartate:NADP+ oxidoreductase (deaminating), EC 1.4.1.21
   H(+) + H(+) + Iminoaspartate + NADPH <=> L-aspartate(1-) + NADP(+)  (intracellular)
   Genes: CLK_0929

3. L-aspartate:NAD+ oxidoreductase (deaminating), EC 1.4.1.21
   H(+) + H(+) + NADH(2-) + Iminoaspartate <=> L-aspartate(1-) + NAD(+)  (intracellular)
   Genes: CLK_0929

4. Deamido-NAD+:L-glutamine amido-ligase (AMP-forming), EC 6.3.1.5, 6.3.5.1
   H2O + ATP + deamido-NAD(2-) + L-glutamine zwitterion <=> H(+) + diphosphate(3-) + AMP + NAD(+) + L-glutamate  (intracellular)
   Genes: CLK_3747 or MetaCyc_GH05_595_MONOMER

5. NAD+ phosphohydrolase, EC 3.6.1.22, 3.6.1.9, 6.5.1.2
   H2O + NAD(+) <=> 2 H(+) + AMP + beta-nicotinamide D-ribonucleotide  (intracellular)
   Genes: CLK_3171

6. ATP:nicotinamide-nucleotide adenylyltransferase, EC 2.7.7.1, 2.7.7.18
   H(+) + ATP + beta-nicotinamide D-ribonucleotide <=> diphosphate(3-) + NAD(+)  (intracellular)
   Genes: CLK_2368

7. ATP:NAD+ 2'-phosphotransferase, EC 2.7.1.23
   H(+) + NADP(+) + ADP <=> ATP + NAD(+)  (intracellular)
   Genes: CLK_1269 or MetaCyc_GH05_1925_MONOMER

8. deamido-NAD+:ammonia ligase (AMP-forming), EC 6.3.1.5, 6.3.5.1
   H(+) + diphosphate(3-) + AMP + NAD(+) <=> NH4(+) + ATP + deamido-NAD(2-)  (intracellular)
   Genes: CLK_3747 or MetaCyc_GH05_595_MONOMER

9. Deamino-NAD+ nucleotidohydrolase, EC 3.6.1.22, 3.6.1.9
   H2O + deamido-NAD(2-) <=> 2 H(+) + AMP + nicotinate beta-D-ribonucleotide  (intracellular)
   Genes: CLK_3171

10. Nicotinate-nucleotide:pyrophosphate phosphoribosyltransferase (carboxylating), EC 2.4.2.19
   2 H(+) + 5-phosphoribosyl diphosphate + quinolinate(2-) <=> diphosphate(3-) + CO(2) + nicotinate beta-D-ribonucleotide  (intracellular)
   Genes: CLK_0928 or MetaCyc_GH05_1586_MONOMER

11. Nicotinate D-ribonucleotide phosphohydrolase, EC 3.1.3.5
   nicotinate beta-D-ribonucleotide + H2O <=> beta-D-ribosylnicotinate + phosphate  (intracellular)
   Genes: CLK_3415

12. Nicotinate D-ribonucleoside:orthophosphate ribosyltransferase, EC 2.4.2.1
   H(+) + nicotinate + alpha-D-ribose 1-phosphate(2-) <=> beta-D-ribosylnicotinate + phosphate  (intracellular)
   Genes: CLK_1250

13. ATP:nicotinamide-nucleotide adenylyltransferase, EC 2.7.7.1, 2.7.7.18
   H(+) + nicotinate beta-D-ribonucleotide + ATP <=> diphosphate(3-) + deamido-NAD(2-)  (intracellular)
   Genes: CLK_2368 or MetaCyc_GH05_3020_MONOMER

14. Nicotinate D-ribonucleotide:diphosphate phosphoribosyltransferase, EC 2.4.2.11
   H(+) + nicotinate + 5-phosphoribosyl diphosphate <=> diphosphate(3-) + nicotinate beta-D-ribonucleotide  (intracellular)
   Genes: CLK_0853 or MetaCyc_GH05_1514_MONOMER

15. Nicotinamide-D-ribonucleotide amidohydrolase, EC 3.5.1.42
   H2O + beta-nicotinamide D-ribonucleotide <=> NH4(+) + nicotinate beta-D-ribonucleotide  (intracellular)
   Genes: MetaCyc_GH05_246_MONOMER

16. Nicotinamide amidohydrolase, EC 3.5.1.19
   H2O + nicotinamide <=> NH4(+) + nicotinate  (intracellular)
   Genes: CLK_0574 or MetaCyc_GH05_415_MONOMER or MetaCyc_GH05_420_MONOMER or MetaCyc_GH05_1236_MONOMER or MetaCyc_GH05_1430_MONOMER

17. NADPH:NAD+ oxidoreductase, EC 1.6.1.1, 1.6.1.2
   NADPH + NAD(+) <=> NADH(2-) + NADP(+)  (intracellular)
   Genes: CLK_1269

18. NAD nucleosidase, mitochondrial, EC 3.2.2.5, 3.2.2.6, 3.5.1.-
   H2O + NAD(+) <=> H(+) + nicotinamide + ADP-D-ribose  (intracellular)

19. N-Ribosylnicotinamide:orthophosphate ribosyltransferase, EC 2.4.2.1
   H(+) + nicotinamide + alpha-D-ribose 1-phosphate(2-) <=> beta-nicotinamide D-riboside + phosphate  (intracellular)
   Genes: CLK_1250

20. Nicotinamide ribonucleotide phosphohydrolase, EC 3.1.3.5
   H2O + beta-nicotinamide D-ribonucleotide <=> beta-nicotinamide D-riboside + phosphate  (intracellular)
   Genes: CLK_3415

21. Nicotinamide D-ribonucleotide phosphoribohydrolase, EC 3.2.2.14
   H2O + beta-nicotinamide D-ribonucleotide <=> H(+) + nicotinamide + D-ribose 5-phosphate  (intracellular)

22. glycerone phosphate:iminosuccinate alkyltransferase (cyclizing), EC 2.5.1.72
   Iminoaspartate + glycerone phosphate <=> 2 H2O + quinolinate(2-) + phosphate  (intracellular)
   Genes: CLK_0930 or MetaCyc_GH05_1588_MONOMER

Genes: CLK_3171, CLK_0929, MetaCyc_GH05_1587_MONOMER, CLK_0930, MetaCyc_GH05_1588_MONOMER, CLK_0928, MetaCyc_GH05_1586_MONOMER, CLK_3415, CLK_1250, CLK_2368, MetaCyc_GH05_3020_MONOMER, CLK_3747, MetaCyc_GH05_595_MONOMER, CLK_0853, MetaCyc_GH05_1514_MONOMER, CLK_0574, MetaCyc_GH05_415_MONOMER, MetaCyc_GH05_420_MONOMER, MetaCyc_GH05_1236_MONOMER, MetaCyc_GH05_1430_MONOMER, CLK_1269, MetaCyc_GH05_1925_MONOMER, MetaCyc_GH05_246_MONOMER